SRR9222047.asm1 (Gibbons-Lab/2021_microbiome_course_data): PEP-dependent transporter
Organism: an organism or community that the file does not name
5 reactions and 7 genes.
The model file names no subsystems; reactions are grouped by the subsystem or pathway that their identifiers have in BiGG, VMH, KEGG or MetaCyc, so a group may be only a fragment of its pathway.

1. CELLBpts_2
   Cellobiose [extracellular space] + 2 H+ [cytosol] + Phosphoenolpyruvate [cytosol] -> Cellobiose 6 phosphate C12H21O14P [cytosol] + Pyruvate [cytosol]
   Genes: k141_29_15 or (k141_29_15 and k141_29_17)

2. DACHpts
   Diacetylchitobiose [extracellular space] + Phosphoenolpyruvate [cytosol] -> Diacetylchitobiose-6-phosphate [cytosol] + Pyruvate [cytosol]
   Genes: k141_29_15

3. GLCADpts
   Alpha D-glucose [extracellular space] + Phosphoenolpyruvate [cytosol] -> Alpha-D-glucose 6 phosphate [cytosol] + Pyruvate [cytosol]
   Genes: k141_49_157 or k141_8_68

4. D-sorbitol transport via PEP:Pyr PTS (SBTpts)
   Phosphoenolpyruvate [cytosol] + D-Sorbitol [extracellular space] -> Pyruvate [cytosol] + D-Sorbitol 6-phosphate [cytosol]
   Genes: k141_35_409 and k141_35_410

5. TGTpts
   Phosphoenolpyruvate [cytosol] + Tagatose [extracellular space] -> Pyruvate [cytosol] + D-Tagatose 6-phosphate [cytosol]
   Genes: k141_35_26

Genes: k141_29_15, k141_29_17, k141_49_157, k141_8_68, k141_35_409, k141_35_410, k141_35_26